4 hydroxyphenylacetate catabolism in Faecalibacterium prausnitzii A2 165
Subsystem of EMBL GEMs Faecalibacterium prausnitzii A2 165, a genome-scale metabolic model of Faecalibacterium prausnitzii A2 165. It holds 6 reactions and 1 gene.
The model file names no subsystems; reactions are grouped by the subsystem or pathway that their identifiers have in BiGG, VMH, KEGG or MetaCyc, so a group may be only a fragment of its pathway.

reaction | equation | compartment | EC | gene rule | PMID
4HOXPACMOF: 4 hydroxyphenylacetate 3 monooxygenase FADH2 | FADH2 + O2 + 4-Hydroxyphenylacetate -> FAD + H2O + 3-4-Dihydroxyphenylacetate | cytosol | 1.14.14.9 | - | -
DHPDO: 3 4 dihydroxyphenylacetate 2 3 dioxygenase | O2 + 3-4-Dihydroxyphenylacetate -> H+ + 2-Hydroxy-5-carboxymethylmuconate-Semialdehyde | cytosol | 1.13.11.15 | - | -
CMCMSAD: 4 carboxy 2 hydroxymuconate 6 semialdehyde dehydrogenase | H2O + NAD+ + 2-Hydroxy-5-carboxymethylmuconate-Semialdehyde -> 2 H+ + NADH + 5-Carboxymethyl-2-hydroxymuconate | cytosol | 1.2.1.60 | - | -
OPTCCL: 5 carboxy 2 oxohept 3 enedioate decarboxylation | H+ + 5-Carboxy-2-oxohept-3-enedioate -> CO2 + 2-Hydroxyhepta-2-4-dienedioate | cytosol | - | WP_005934648.1 | -
2HH24DDH: 2hh24dd hydratase | H2O + 2-Hydroxyhepta-2-4-dienedioate -> 4-Hydroxy-2-ketopimelate | cytosol | - | - | -
4H2KPILY: 4h2kpi Lyase | 4-Hydroxy-2-ketopimelate -> Pyruvate + Succinic semialdehyde | cytosol | 4.1.2.52 | - | -